# Metabolic pathways - Streptomyces chartreusis (part 7 of 9)
KEGG pathway scha01100
Organism: Streptomyces chartreusis (Prokaryotes > Bacteria > Actinomycetota > Streptomyces)
Derived from the reference map by orthology, which does not show that the pathway is active here.

## Further reactions
Xanthine <=> Xanthosine 5'-phosphate. Xanthosine 5'-phosphate + Diphosphate <=> Xanthine + 5-Phospho-alpha-D-ribose 1-diphosphate (R02142, EC 2.4.2.8). Catalysed by hypoxanthine phosphoribosyltransferase: hpt.
Xanthosine 5'-phosphate <=> Xanthosine. Xanthosine 5'-phosphate + H2O <=> Xanthosine + Orthophosphate (R02719, EC 3.1.3.5). Catalysed by 5'-nucleotidase: CP983_22880; 5'-nucleotidase: CP983_27075.
Xanthosine <=> Xanthine. Xanthosine + Orthophosphate <=> Xanthine + alpha-D-Ribose 1-phosphate (R02297, EC 2.4.2.1). Catalysed by purine-nucleoside phosphorylase: CP983_16125.
dGTP <=> dGMP. dGTP + H2O <=> dGMP + Diphosphate (R01855, EC 3.6.1.-). Catalysed by XTP/dITP diphosphohydrolase: rdgB (CP983_26785).
dGTP <=> Deoxyguanosine. dGTP + H2O <=> Deoxyguanosine + Triphosphate (R01856, EC 3.1.5.1). Catalysed by dGTPase: CP983_29555.
Deoxyguanosine <=> dGMP. dGMP + H2O <=> Deoxyguanosine + Orthophosphate (R01968, EC 3.1.3.5). Catalysed by 5'-nucleotidase: CP983_22880; 5'-nucleotidase: CP983_27075.
Deoxyguanosine <=> Guanine. Deoxyguanosine + Orthophosphate <=> Guanine + 2-Deoxy-D-ribose 1-phosphate (R01969, EC 2.4.2.1). Catalysed by purine-nucleoside phosphorylase: CP983_16125.
Tetrahydrofolate <=> 10-Formyltetrahydrofolate. 10-Formyltetrahydrofolate + H2O <=> Formate + Tetrahydrofolate (R00944, EC 3.5.1.10). Catalysed by formyltetrahydrofolate deformylase: purU (CP983_24005), purU (CP983_39575), purU (CP983_39630).
Folinic acid <=> 5,10-Methenyltetrahydrofolate. ATP + Folinic acid + H+ <=> ADP + Orthophosphate + 5,10-Methenyltetrahydrofolate (R02301, EC 6.3.3.2). Catalysed by 5-formyltetrahydrofolate cyclo-ligase: CP983_25175.
Tetrahydrofolate <=> 10-Formyltetrahydrofolate. L-Methionyl-tRNA + 10-Formyltetrahydrofolate <=> Tetrahydrofolate + N-Formylmethionyl-tRNA (R03940, EC 2.1.2.9). Catalysed by methionyl-tRNA formyltransferase: CP983_35830, CP983_41490.
Tetrahydrofolate <=> 5,10-Methenyltetrahydrofolate. 5'-Phosphoribosylglycinamide + 5,10-Methenyltetrahydrofolate + H2O <=> 5'-Phosphoribosyl-N-formylglycinamide + Tetrahydrofolate (R04326, EC 2.1.2.2). Catalysed by phosphoribosylglycinamide formyltransferase 1: CP983_16805.
L-Methionine <=> Methanethiol. O-Acetyl-L-homoserine + Methanethiol <=> L-Methionine + Acetate (R00651, EC 2.5.1.49). Catalysed by O-acetylhomoserine (thiol)-lyase: CP983_01090.
Thiosulfate <=> Sulfite. Thiosulfate + Cyanide ion <=> Sulfite + Thiocyanate (R01931, EC 2.8.1.1). Catalysed by thiosulfate/3-mercaptopyruvate sulfurtransferase: CP983_11315, CP983_22990.
Adenylyl sulfate <=> P1,P4-Bis(5'-adenosyl)tetraphosphate. Adenylyl sulfate + ATP <=> Sulfate + P1,P4-Bis(5'-adenosyl)tetraphosphate (R01618, EC 2.7.7.53). Catalysed by ATP adenylyltransferase: CP983_35545.
AMP <=> Adenosine. ATP + Adenosine <=> ADP + AMP (R00185, EC 2.7.1.20). Catalysed by adenosine kinase: CP983_27950, CP983_31485.
Adenosine <=> Adenine. Adenosine + Orthophosphate <=> Adenine + alpha-D-Ribose 1-phosphate (R01561, EC 2.4.2.1). Catalysed by purine-nucleoside phosphorylase: CP983_16125; purine-nucleoside/S-methyl-5'-thioadenosine phosphorylase / adenosine deaminase: pgeF.
AMP <=> Adenine. AMP + Diphosphate <=> Adenine + 5-Phospho-alpha-D-ribose 1-diphosphate (R00190, EC 2.4.2.7). Catalysed by adenine phosphoribosyltransferase: CP983_35625.
P1,P4-Bis(5'-adenosyl)tetraphosphate <=> ADP. ADP + ATP <=> Orthophosphate + P1,P4-Bis(5'-adenosyl)tetraphosphate (R00126, EC 2.7.7.53). Catalysed by ATP adenylyltransferase: CP983_35545.
ATP <=> 3',5'-Cyclic AMP. ATP <=> 3',5'-Cyclic AMP + Diphosphate (R00089, EC 4.6.1.1). Catalysed by adenylate cyclase: CP983_16065.
3',5'-Cyclic AMP <=> AMP. 3',5'-Cyclic AMP + H2O <=> AMP (R00191, EC 3.1.4.53). Catalysed by 3',5'-cyclic-AMP phosphodiesterase: CP983_23535, CP983_25300.
dATP <=> dADP. dATP + Pyruvate <=> dADP + Phosphoenolpyruvate (R01138, EC 2.7.1.40). Catalysed by pyruvate kinase: pyk.
dADP <=> dAMP. ATP + dAMP <=> ADP + dADP (R01547, EC 2.7.4.3). Catalysed by adenylate kinase: CP983_17315.
dAMP <=> Deoxyadenosine. dAMP + H2O <=> Deoxyadenosine + Orthophosphate (R02088, EC 3.1.3.5). Catalysed by 5'-nucleotidase: CP983_22880; 5'-nucleotidase: CP983_27075.
Deoxyadenosine <=> Deoxyinosine. Deoxyadenosine + H2O <=> Deoxyinosine + Ammonia (R02556, EC 3.5.4.4). Catalysed by adenosine deaminase: CP983_16205, CP983_17560, CP983_40745.
Deoxyadenosine <=> Adenine. Deoxyadenosine + Orthophosphate <=> Adenine + 2-Deoxy-D-ribose 1-phosphate (R02557, EC 2.4.2.1). Catalysed by purine-nucleoside phosphorylase: CP983_16125.
Methanesulfonic acid <=> Sulfite. Methanesulfonic acid + Reduced FMN + Oxygen <=> FMN + Sulfite + H2O + Formaldehyde (R10206, EC 1.14.14.34, 1.14.14.5). Catalysed by FMN reductase: ssuE (CP983_05230), CP983_18460; alkanesulfonate monooxygenase: CP983_05225, CP983_05255, CP983_10880, CP983_18435.
L-Methionine <=> Methanethiol. L-Methionine + H2O <=> Methanethiol + Ammonia + 2-Oxobutanoate (R00654, EC 4.4.1.11). Catalysed by methionine-gamma-lyase: CP983_36875.
Cob(I)yrinate a,c diamide <=> Adenosyl cobyrinate a,c diamide. Cob(I)yrinate a,c diamide + ATP <=> Adenosyl cobyrinate a,c diamide + Triphosphate (R05220, EC 2.5.1.17). Catalysed by cob(I)alamin adenosyltransferase: CP983_13850; cob(I)alamin adenosyltransferase: cobO.
1-(5'-Phosphoribosyl)-5-amino-4-imidazolecarboxamide <=> 5-Amino-4-imidazolecarboxyamide. 1-(5'-Phosphoribosyl)-5-amino-4-imidazolecarboxamide + Diphosphate <=> 5-Amino-4-imidazolecarboxyamide + 5-Phospho-alpha-D-ribose 1-diphosphate (R04378, EC 2.4.2.7). Catalysed by adenine phosphoribosyltransferase: CP983_35625.
Hypoxanthine <=> Adenine. Adenine + H2O <=> Hypoxanthine + Ammonia (R01244, EC 3.5.4.2). Catalysed by adenine deaminase: CP983_28990.
Hypoxanthine <=> Deoxyinosine. Deoxyinosine + Orthophosphate <=> Hypoxanthine + 2-Deoxy-D-ribose 1-phosphate (R02748, EC 2.4.2.1). Catalysed by purine-nucleoside phosphorylase: CP983_16125.
IMP <=> Hypoxanthine. IMP + Diphosphate <=> Hypoxanthine + 5-Phospho-alpha-D-ribose 1-diphosphate (R01132, EC 2.4.2.8). Catalysed by hypoxanthine phosphoribosyltransferase: hpt.
IMP <=> GMP. IMP + Ammonia + NADP+ <=> GMP + NADPH + H+ (R01134, EC 1.7.1.7). Catalysed by GMP reductase: CP983_35860.
Dimethylallyl diphosphate <=> tRNA containing 6-isopentenyladenosine. Dimethylallyl diphosphate + tRNA adenine <=> Diphosphate + tRNA containing 6-isopentenyladenosine (R01122, EC 2.5.1.75). Catalysed by tRNA dimethylallyltransferase: miaA (CP983_11595).
3-Methyl-2-oxobutanoic acid <=> L-Valine. L-Valine + Pyruvate <=> 3-Methyl-2-oxobutanoic acid + L-Alanine (R01215, EC 2.6.1.66). Catalysed by alanine-synthesizing transaminase: CP983_08815, CP983_15700.
3-Methyl-2-oxobutanoic acid <=> L-Valine. L-Valine + H2O + NAD+ <=> 3-Methyl-2-oxobutanoic acid + Ammonia + NADH + H+ (R01434, EC 1.4.1.23). Catalysed by valine dehydrogenase (NAD+): CP983_22500.
3-Methyl-2-oxobutanoic acid <=> [Dihydrolipoyllysine-residue (2-methylpropanoyl)transferase] S-(2-methylpropanoyl)dihydrolipoyllysine. 3-Methyl-2-oxobutanoic acid + Enzyme N6-(lipoyl)lysine <=> [Dihydrolipoyllysine-residue (2-methylpropanoyl)transferase] S-(2-methylpropanoyl)dihydrolipoyllysine + CO2 (R01701, EC 1.2.4.4). Catalysed by 2-oxoisovalerate dehydrogenase E1 component subunit alpha: pdhA; 2-oxoisovalerate dehydrogenase E1 component subunit beta: CP983_21185, CP983_21255.
2-Oxobutanoate <=> 2-(alpha-Hydroxypropyl)thiamine diphosphate. 2-Oxobutanoate + Thiamin diphosphate <=> 2-(alpha-Hydroxypropyl)thiamine diphosphate + CO2 (R10996, EC 1.2.4.4). Catalysed by 2-oxoisovalerate dehydrogenase E1 component subunit alpha: pdhA; 2-oxoisovalerate dehydrogenase E1 component subunit beta: CP983_21185, CP983_21255.
2-(alpha-Hydroxypropyl)thiamine diphosphate <=> Enzyme N6-(S-propyldihydrolipoyl)lysine. 2-(alpha-Hydroxypropyl)thiamine diphosphate + Enzyme N6-(lipoyl)lysine <=> Enzyme N6-(S-propyldihydrolipoyl)lysine + Thiamin diphosphate (R10997, EC 1.2.4.4). Catalysed by 2-oxoisovalerate dehydrogenase E1 component subunit alpha: pdhA; 2-oxoisovalerate dehydrogenase E1 component subunit beta: CP983_21185, CP983_21255.
(S)-3-Methyl-2-oxopentanoic acid <=> [Dihydrolipoyllysine-residue (2-methylpropanoyl)transferase] S-(2-methylbutanoyl)dihydrolipoyllysine. (S)-3-Methyl-2-oxopentanoic acid + Enzyme N6-(lipoyl)lysine <=> [Dihydrolipoyllysine-residue (2-methylpropanoyl)transferase] S-(2-methylbutanoyl)dihydrolipoyllysine + CO2 (R04225, EC 1.2.4.4). Catalysed by 2-oxoisovalerate dehydrogenase E1 component subunit alpha: pdhA; 2-oxoisovalerate dehydrogenase E1 component subunit beta: CP983_21185, CP983_21255.
(S)-2-Methylbutanoyl-CoA <=> [Dihydrolipoyllysine-residue (2-methylpropanoyl)transferase] S-(2-methylbutanoyl)dihydrolipoyllysine. (S)-2-Methylbutanoyl-CoA + Enzyme N6-(dihydrolipoyl)lysine <=> CoA + [Dihydrolipoyllysine-residue (2-methylpropanoyl)transferase] S-(2-methylbutanoyl)dihydrolipoyllysine (R03174, EC 2.3.1.168). Catalysed by 2-oxoisovalerate dehydrogenase E2 component (dihydrolipoyl transacylase): CP983_21180, CP983_21250.
alpha-D-Glucose <=> D-Fructose (R00878, EC 5.3.1.5). Catalysed by xylose isomerase: xylA (CP983_37630).
D-Fructose <=> D-Fructose 6-phosphate. ATP + D-Fructose <=> ADP + D-Fructose 6-phosphate (R00760, EC 2.7.1.4). Catalysed by fructokinase: CP983_32750.
D-Fructose 1-phosphate <=> Glycerone phosphate. D-Fructose 1-phosphate <=> Glycerone phosphate + D-Glyceraldehyde (R02568, EC 4.1.2.13). Catalysed by fructose-bisphosphate aldolase, class II: CP983_20045, CP983_38860.
D-Fructose 1-phosphate <=> D-Fructose 1,6-bisphosphate. ATP + D-Fructose 1-phosphate <=> ADP + D-Fructose 1,6-bisphosphate (R13203, EC 2.7.1.56). Catalysed by 1-phosphofructokinase: pfkB (CP983_25095).
D-Mannose <=> D-Mannose 6-phosphate. Protein N(pi)-phospho-L-histidine + D-Mannose <=> Protein histidine + D-Mannose 6-phosphate (R02630, EC 2.7.1.191). Catalysed by mannose PTS system EIIBCA component: CP983_26125.
D-Fructose <=> D-Fructose 1-phosphate. Protein N(pi)-phospho-L-histidine + D-Fructose <=> Protein histidine + D-Fructose 1-phosphate (R03232, EC 2.7.1.202). Catalysed by fructose PTS system EIIBC or EIIC component: CP983_25100.
alpha-D-Glucose <=> beta-D-Glucose (R01602, EC 5.1.3.3). Catalysed by aldose 1-epimerase: CP983_20055, CP983_29940, CP983_30050.
beta-D-Glucose <=> beta-D-Glucose 6-phosphate. ATP + beta-D-Glucose <=> ADP + beta-D-Glucose 6-phosphate (R01600, EC 2.7.1.2). Catalysed by glucokinase: CP983_08685, CP983_09940, CP983_23480, CP983_31645, CP983_38445.
beta-D-Glucose <=> beta-D-Glucose 6-phosphate. Polyphosphate + beta-D-Glucose <=> Polyphosphate + beta-D-Glucose 6-phosphate (R02187, EC 2.7.1.63). Catalysed by polyphosphate glucokinase: CP983_15360.
alpha-D-Glucose 6-phosphate <=> alpha-D-Glucose. Protein N(pi)-phospho-L-histidine + D-Glucose <=> Protein histidine + alpha-D-Glucose 6-phosphate (R02738, EC 2.7.1.199). Catalysed by sugar PTS system EIIA component: CP983_36305.
CTP <=> CMP. CTP + H2O <=> CMP + Diphosphate (R00515, EC 3.6.1.-). Catalysed by nucleoside triphosphate pyrophosphatase: CP983_16090.
CMP <=> Cytidine. CMP + H2O <=> Cytidine + Orthophosphate (R00511, EC 3.1.3.5). Catalysed by 5'-nucleotidase: CP983_22880; 5'-nucleotidase: CP983_27075.
Cytidine <=> Uridine. Cytidine + H2O <=> Uridine + Ammonia (R01878, EC 3.5.4.5). Catalysed by cytidine deaminase: CP983_16245, CP983_24130.
Uracil <=> Cytosine. Cytosine + H2O <=> Uracil + Ammonia (R00974, EC 3.5.4.1). Catalysed by cytosine/creatinine deaminase: CP983_17620; cytosine/creatinine deaminase: CP983_18275.
Uracil <=> Pseudouridine 5'-phosphate. Uracil + D-Ribose 5-phosphate <=> Pseudouridine 5'-phosphate + H2O (R01055, EC 4.2.1.70). Catalysed by pseudouridylate synthase: CP983_32640.
CMP <=> Cytidine. ATP + Cytidine <=> ADP + CMP (R00513, EC 2.7.1.48). Catalysed by uridine kinase: CP983_16160.
CMP <=> Cytidine. UTP + Cytidine <=> UDP + CMP (R00516). Catalysed by uridine kinase: CP983_16160.
CMP <=> Cytidine. GTP + Cytidine <=> GDP + CMP (R00517, EC 2.7.1.48). Catalysed by uridine kinase: CP983_16160.
CMP <=> Cytidine. dATP + Cytidine <=> dADP + CMP (R01548). Catalysed by uridine kinase: CP983_16160.
CMP <=> Cytidine. dGTP + Cytidine <=> dGDP + CMP (R02091). Catalysed by uridine kinase: CP983_16160.
CMP <=> Cytidine. dCTP + Cytidine <=> dCDP + CMP (R02371). Catalysed by uridine kinase: CP983_16160.
CMP <=> Cytidine. dUTP + Cytidine <=> dUDP + CMP (R02372). Catalysed by uridine kinase: CP983_16160.
CDP <=> CMP. ATP + CMP <=> ADP + CDP (R00512, EC 2.7.4.25). Catalysed by CMP/dCMP kinase: CP983_34030.
dCTP <=> dUTP. dCTP + H2O <=> dUTP + Ammonia (R02325, EC 3.5.4.13). Catalysed by dCTP deaminase: CP983_20300.
dUDP <=> dUMP. ATP + dUMP <=> ADP + dUDP (R02098, EC 2.7.4.9). Catalysed by dTMP kinase: CP983_19245.
Cadaverine <=> 5-Aminopentanal. Cadaverine + H2O + Oxygen <=> 5-Aminopentanal + Ammonia + Hydrogen peroxide (R06740, EC 1.4.3.21). Catalysed by primary-amine oxidase: CP983_09715.
L-Serine <=> Dehydroalanine. L-Serine <=> Dehydroalanine + H2O (R00590, EC 4.3.1.17). Catalysed by L-serine dehydratase: CP983_13355, CP983_39655.
L-Serine <=> L-Cysteine. L-Serine + Hydrogen sulfide <=> L-Cysteine + H2O (R00891, EC 4.2.1.22). Catalysed by cystathionine beta-synthase: CP983_25775.
L-Serine <=> 5,10-Methylenetetrahydromethanopterin. L-Serine + 5,6,7,8-Tetrahydromethanopterin <=> 5,10-Methylenetetrahydromethanopterin + Glycine + H2O (R09099, EC 2.1.2.1). Catalysed by glycine hydroxymethyltransferase: CP983_13350, CP983_13930, CP983_16575, CP983_39650.
D-Glycerate <=> 2-Hydroxy-3-oxopropanoate. D-Glycerate + NAD+ <=> 2-Hydroxy-3-oxopropanoate + NADH + H+ (R01745, EC 1.1.1.60). Catalysed by 2-hydroxy-3-oxopropionate reductase: CP983_08990.
D-Glycerate <=> 2-Hydroxy-3-oxopropanoate. D-Glycerate + NADP+ <=> 2-Hydroxy-3-oxopropanoate + NADPH + H+ (R01747, EC 1.1.1.60). Catalysed by 2-hydroxy-3-oxopropionate reductase: CP983_08990.
Chitin <=> N-Acetyl-D-glucosamine. Chitin + H2O <=> N-Acetyl-D-glucosamine + Chitin (R01206, EC 3.2.1.14). Catalysed by chitinase: CP983_13870, CP983_36055, CP983_43570.
Chitosan <=> D-Glucosaminide. Chitosan + H2O <=> D-Glucosaminide + Chitosan (R02833, EC 3.2.1.132). Catalysed by chitosanase: CP983_02365, CP983_32195.
Chitin <=> Chitobiose. Chitin + H2O <=> Chitobiose + Chitin (R02334, EC 3.2.1.14). Catalysed by chitinase: CP983_13870, CP983_36055, CP983_43570.
Chitobiose <=> N-Acetyl-D-glucosamine. Chitobiose + H2O <=> 2 N-Acetyl-D-glucosamine (R00022, EC 3.2.1.52). Catalysed by beta-N-acetylhexosaminidase: CP983_10190, CP983_14490, CP983_27525; hexosaminidase: CP983_04925, CP983_16405, CP983_26540, CP983_27370, CP983_43270.
Uroporphyrinogen I <=> Coproporphyrinogen I. Uroporphyrinogen I <=> Coproporphyrinogen I + 4 CO2 (R04972, EC 4.1.1.37). Catalysed by uroporphyrinogen decarboxylase: hemE.
Protoporphyrin <=> Magnesium protoporphyrin. ATP + Protoporphyrin + Magnesium cation + H2O <=> ADP + Orthophosphate + Magnesium protoporphyrin + 2 H+ (R03877, EC 6.6.1.1). Catalysed by magnesium chelatase subunit D: CP983_33490.
Heme <=> Heme O. Heme + H2O + trans,trans-Farnesyl diphosphate <=> Heme O + Diphosphate (R07411, EC 2.5.1.141). Catalysed by heme o synthase: CP983_32905.
Heme O <=> Heme A. Heme O + H2O + 2 Acceptor <=> Heme A + 2 Reduced acceptor (R07412, EC 1.17.99.9). Catalysed by heme a synthase: CP983_32920.
Heme <=> Biliverdin. Heme + 6 Reduced ferredoxin + 3 Oxygen + 6 H+ <=> Biliverdin + Fe2+ + CO + 6 Oxidized ferredoxin + 3 H2O (R11579, EC 1.14.15.20). Catalysed by heme oxygenase (biliverdin-producing, ferredoxin): CP983_30900.
Hydroxyproline <=> L-1-Pyrroline-3-hydroxy-5-carboxylate. Hydroxyproline + NAD+ <=> L-1-Pyrroline-3-hydroxy-5-carboxylate + NADH + H+ (R03291, EC 1.5.1.2). Catalysed by pyrroline-5-carboxylate reductase: proC.
Hydroxyproline <=> L-1-Pyrroline-3-hydroxy-5-carboxylate. Hydroxyproline + NADP+ <=> L-1-Pyrroline-3-hydroxy-5-carboxylate + NADPH + H+ (R03293, EC 1.5.1.2). Catalysed by pyrroline-5-carboxylate reductase: proC.
L-Proline <=> D-Proline (R01255, EC 5.1.1.4). Catalysed by proline racemase: CP983_06990.
alpha-D-Ribose 1-phosphate <=> D-Ribose 5-phosphate (R01057, EC 5.4.2.2). Catalysed by phosphoglucomutase: CP983_04620.
UMP <=> UTP. UTP + H2O <=> UMP + Diphosphate (R00662, EC 3.6.1.-). Catalysed by nucleoside triphosphate pyrophosphatase: CP983_16090.
UMP <=> Uridine. UMP + H2O <=> Uridine + Orthophosphate (R00963, EC 3.1.3.5). Catalysed by 5'-nucleotidase: CP983_22880; 5'-nucleotidase: CP983_27075.
UMP <=> Uracil. UMP + Diphosphate <=> Uracil + 5-Phospho-alpha-D-ribose 1-diphosphate (R00966, EC 2.4.2.9). Catalysed by uracil phosphoribosyltransferase: CP983_22210; pyrimidine operon attenuation protein / uracil phosphoribosyltransferase: pyrR (CP983_35755).
UMP <=> Uridine. UTP + Uridine <=> UDP + UMP (R00967). Catalysed by uridine kinase: CP983_16160.
UMP <=> Uridine. GTP + Uridine <=> GDP + UMP (R00968, EC 2.7.1.48). Catalysed by uridine kinase: CP983_16160.
UMP <=> Uridine. ITP + Uridine <=> IDP + UMP (R00970). Catalysed by uridine kinase: CP983_16160.
UMP <=> Uridine. dGTP + Uridine <=> dGDP + UMP (R01880). Catalysed by uridine kinase: CP983_16160.
UMP <=> Uridine. dTTP + Uridine <=> dTDP + UMP (R02097). Catalysed by uridine kinase: CP983_16160.
UMP <=> Uridine. dCTP + Uridine <=> dCDP + UMP (R02327). Catalysed by uridine kinase: CP983_16160.
UMP <=> Uridine. dUTP + Uridine <=> dUDP + UMP (R02332). Catalysed by uridine kinase: CP983_16160.
Thiamin diphosphate <=> Thiamin monophosphate. Thiamin diphosphate + H2O <=> Thiamin monophosphate + Orthophosphate (R00615, EC 3.6.1.-). Catalysed by ribosome biogenesis GTPase / thiamine phosphate phosphatase: rsgA.
Thiamin diphosphate <=> Thiamin triphosphate. Thiamin diphosphate + ADP <=> Thiamin triphosphate + AMP (R11319, EC 2.7.4.3). Catalysed by adenylate kinase: CP983_17315.
1-Phosphatidyl-D-myo-inositol <=> Inositol 1-phosphate. 1-Phosphatidyl-D-myo-inositol + H2O <=> Inositol 1-phosphate + 1,2-Diacyl-sn-glycerol (R03332, EC 3.1.4.3). Catalysed by phospholipase C: CP983_06860.
Inositol 1-phosphate <=> myo-Inositol. Inositol 1-phosphate + H2O <=> myo-Inositol + Orthophosphate (R01185, EC 3.1.3.25). Catalysed by myo-inositol-1(or 4)-monophosphatase: CP983_00545, CP983_11290.
myo-Inositol <=> 2,4,6/3,5-Pentahydroxycyclohexanone. myo-Inositol + NAD+ <=> 2,4,6/3,5-Pentahydroxycyclohexanone + NADH + H+ (R01183, EC 1.1.1.18). Catalysed by myo-inositol 2-dehydrogenase / D-chiro-inositol 1-dehydrogenase: CP983_05360, CP983_05380, CP983_05390, CP983_08695, CP983_38000.
2,4,6/3,5-Pentahydroxycyclohexanone <=> 3D-3,5/4-Trihydroxycyclohexane-1,2-dione. 2,4,6/3,5-Pentahydroxycyclohexanone <=> 3D-3,5/4-Trihydroxycyclohexane-1,2-dione + H2O (R02782, EC 4.2.1.44). Catalysed by inosose dehydratase: CP983_05395, CP983_38010.
3D-3,5/4-Trihydroxycyclohexane-1,2-dione <=> 5-Deoxy-D-glucuronate. 3D-3,5/4-Trihydroxycyclohexane-1,2-dione + H2O <=> 5-Deoxy-D-glucuronate (R08603, EC 3.7.1.22). Catalysed by 3D-(3,5/4)-trihydroxycyclohexane-1,2-dione acylhydrolase (decyclizing): iolD (CP983_05430), iolD (CP983_27695).
5-Deoxy-D-glucuronate <=> 2-Deoxy-5-keto-D-gluconic acid (R08503, EC 5.3.1.30). Catalysed by 5-deoxy-glucuronate isomerase: iolB (CP983_05425).
1-Phosphatidyl-D-myo-inositol <=> Phosphatidyl-myo-inositol monomannoside. GDP-D-mannose + 1-Phosphatidyl-D-myo-inositol <=> GDP + Phosphatidyl-myo-inositol monomannoside (R12038, EC 2.4.1.345). Catalysed by phosphatidyl-myo-inositol alpha-mannosyltransferase: CP983_35570.
Triacylated phosphatidyl-myo-inositol monomannoside <=> Triacylated phosphatidyl-myo-inositol dimannoside. GDP-D-mannose + Triacylated phosphatidyl-myo-inositol monomannoside <=> GDP + Triacylated phosphatidyl-myo-inositol dimannoside (R12041, EC 2.4.1.346). Catalysed by phosphatidyl-myo-inositol dimannoside synthase: CP983_31615.
Triacylated phosphatidyl-myo-inositol dimannoside <=> Triacylated phosphatidyl-myo-inositol trimannoside. GDP-D-mannose + Triacylated phosphatidyl-myo-inositol dimannoside <=> GDP + Triacylated phosphatidyl-myo-inositol trimannoside (R11994, EC 2.4.1.-). Catalysed by alpha-1,6-mannosyltransferase: CP983_36155.
Phosphatidyl-myo-inositol monomannoside <=> Phosphatidyl-myo-inositol dimannoside. GDP-D-mannose + Phosphatidyl-myo-inositol monomannoside <=> GDP + Phosphatidyl-myo-inositol dimannoside (R12040, EC 2.4.1.346). Catalysed by phosphatidyl-myo-inositol dimannoside synthase: CP983_31615.
Menaquinone <=> Menaquinol. Menaquinone + H+ + NADH <=> Menaquinol + NAD+ (R02964, EC 1.6.5.2). Catalysed by NAD(P)H dehydrogenase (quinone): CP983_12705; NAD(P)H dehydrogenase (quinone): CP983_00660, CP983_17895.
4-Hydroxybenzoate <=> 4-Hydroxybenzaldehyde. 4-Hydroxybenzaldehyde + NAD+ + H2O <=> 4-Hydroxybenzoate + NADH + H+ (R01293, EC 1.2.1.28). Catalysed by benzaldehyde dehydrogenase (NAD): CP983_03855.
4-Hydroxybenzoate <=> 3,4-Dihydroxybenzoate. 4-Hydroxybenzoate + Oxygen + NADPH + H+ <=> 3,4-Dihydroxybenzoate + NADP+ + H2O (R01298, EC 1.14.13.2). Catalysed by p-hydroxybenzoate 3-monooxygenase: CP983_03860, CP983_20365, CP983_25740, CP983_36800.
2-Polyprenyl-6-methoxy-1,4-benzoquinone <=> 2-Polyprenyl-3-methyl-6-methoxy-1,4-benzoquinone. 2-Polyprenyl-6-methoxy-1,4-benzoquinone + S-Adenosyl-L-methionine <=> 2-Polyprenyl-3-methyl-6-methoxy-1,4-benzoquinone + S-Adenosyl-L-homocysteine (R08774). Catalysed by demethylmenaquinone methyltransferase / 2-methoxy-6-polyprenyl-1,4-benzoquinol methylase: CP983_18085.
Links Ubiquinol and Ubiquinone. 2 Ubiquinol + Oxygen + 4 H+ <=> 2 Ubiquinone + 2 H2O + 4 H+ (R11325, EC 7.1.1.7). Catalysed by cytochrome bd ubiquinol oxidase subunit I: CP983_21800, CP983_29640; cytochrome bd ubiquinol oxidase subunit II: cydB (CP983_21805), CP983_29635.
L-Homocysteine <=> L-Methionine. S-Methyl-L-methionine + L-Homocysteine <=> 2 L-Methionine (R11063, EC 2.1.1.10). Catalysed by homocysteine S-methyltransferase: CP983_09485.
meso-2,6-Diaminoheptanedioate <=> UDP-N-acetylmuramoyl-L-alanyl-gamma-D-glutamyl-meso-2,6-diaminopimelate. ATP + UDP-N-acetylmuramoyl-L-alanyl-D-glutamate + meso-2,6-Diaminoheptanedioate <=> ADP + Orthophosphate + UDP-N-acetylmuramoyl-L-alanyl-gamma-D-glutamyl-meso-2,6-diaminopimelate (R02788, EC 6.3.2.13). Catalysed by UDP-N-acetylmuramoyl-L-alanyl-D-glutamate--2,6-diaminopimelate ligase: CP983_31855.
UDP-N-acetylmuramoyl-L-alanyl-gamma-D-glutamyl-meso-2,6-diaminopimelate <=> UDP-N-acetylmuramoyl-L-alanyl-D-glutamyl-6-carboxy-L-lysyl-D-alanyl-D-alanine. ATP + UDP-N-acetylmuramoyl-L-alanyl-gamma-D-glutamyl-meso-2,6-diaminopimelate + D-Alanyl-D-alanine <=> ADP + Orthophosphate + UDP-N-acetylmuramoyl-L-alanyl-D-glutamyl-6-carboxy-L-lysyl-D-alanyl-D-alanine (R04617, EC 6.3.2.10). Catalysed by UDP-N-acetylmuramoyl-tripeptide--D-alanyl-D-alanine ligase: CP983_31860.
UDP-N-acetylmuramoyl-L-alanyl-D-glutamyl-6-carboxy-L-lysyl-D-alanyl-D-alanine <=> Undecaprenyl-diphospho-N-acetylmuramoyl-L-alanyl-D-glutamyl-meso-2,6-diaminopimeloyl-D-alanyl-D-alanine. UDP-N-acetylmuramoyl-L-alanyl-D-glutamyl-6-carboxy-L-lysyl-D-alanyl-D-alanine + di-trans,poly-cis-Undecaprenyl phosphate <=> UMP + Undecaprenyl-diphospho-N-acetylmuramoyl-L-alanyl-D-glutamyl-meso-2,6-diaminopimeloyl-D-alanyl-D-alanine (R05630, EC 2.7.8.13). Catalysed by phospho-N-acetylmuramoyl-pentapeptide-transferase: CP983_31865.
Undecaprenyl-diphospho-N-acetylmuramoyl-L-alanyl-D-glutamyl-meso-2,6-diaminopimeloyl-D-alanyl-D-alanine <=> Undecaprenyl-diphospho-N-acetylmuramoyl-(N-acetylglucosamine)-L-alanyl-D-glutamyl-meso-2,6-diaminopimeloyl-D-alanyl-D-alanine. Undecaprenyl-diphospho-N-acetylmuramoyl-L-alanyl-D-glutamyl-meso-2,6-diaminopimeloyl-D-alanyl-D-alanine + UDP-N-acetyl-alpha-D-glucosamine <=> Undecaprenyl-diphospho-N-acetylmuramoyl-(N-acetylglucosamine)-L-alanyl-D-glutamyl-meso-2,6-diaminopimeloyl-D-alanyl-D-alanine + UDP (R05032, EC 2.4.1.227). Catalysed by UDP-N-acetylglucosamine--N-acetylmuramyl-(pentapeptide) pyrophosphoryl-undecaprenol N-acetylglucosamine transferase: CP983_00805, murG (CP983_31880).
Sucrose <=> D-Glucose + D-Fructose. Sucrose + H2O <=> D-Fructose + D-Glucose (R00801, EC 3.2.1.20, 3.2.1.26). Catalysed by alpha-glucosidase: CP983_06960, CP983_20915, CP983_31105, CP983_32855, CP983_36285, CP983_37465; beta-fructofuranosidase: CP983_41290.
alpha,alpha-Trehalose <=> D-Glucose. alpha,alpha-Trehalose + H2O <=> 2 D-Glucose (R00010, EC 3.2.1.28). Catalysed by alpha,alpha-trehalase: CP983_01680.
UDP-glucose <=> alpha,alpha'-Trehalose 6-phosphate. UDP-glucose + alpha-D-Glucose 6-phosphate <=> UDP + alpha,alpha'-Trehalose 6-phosphate (R02737, EC 2.4.1.15). Catalysed by trehalose 6-phosphate synthase: CP983_23500.
alpha,alpha'-Trehalose 6-phosphate <=> alpha,alpha-Trehalose. alpha,alpha'-Trehalose 6-phosphate + H2O <=> alpha,alpha-Trehalose + Orthophosphate (R02778, EC 3.1.3.12). Catalysed by trehalose 6-phosphate phosphatase: otsB (CP983_23495).
Cellulose <=> Cellobiose. Cellulose + H2O <=> Cellulose + Cellobiose (R02886, EC 3.2.1.91). Catalysed by cellulose 1,4-beta-cellobiosidase: CP983_07810.
Cellobiose <=> D-Glucose. Cellobiose + H2O <=> 2 D-Glucose (R00306, EC 3.2.1.21). Catalysed by beta-glucosidase: CP983_12315, CP983_30045; beta-glucosidase: CP983_07490, CP983_27290, CP983_29095, CP983_42150, CP983_42930.
Cellulose <=> Cellodextrin. Cellulose + H2O <=> Cellulose + Cellodextrin (R11307, EC 3.2.1.4). Catalysed by endoglucanase: CP983_03065, CP983_07815, CP983_23840, CP983_27095, CP983_35940, CP983_38680, CP983_42705.
Cellodextrin <=> Cellobiose. Cellodextrin + (n-2) H2O <=> (n-2) D-Glucose + Cellobiose (R02887, EC 3.2.1.21). Catalysed by beta-glucosidase: CP983_12315, CP983_30045; beta-glucosidase: CP983_07490, CP983_27290, CP983_29095, CP983_42150, CP983_42930.
Cellodextrin <=> Cellobiose (R11308, EC 3.2.1.4, 3.2.1.91). Catalysed by endoglucanase: CP983_03065, CP983_07815, CP983_23840, CP983_27095, CP983_35940, CP983_38680, CP983_42705; cellulose 1,4-beta-cellobiosidase: CP983_07810.
beta-D-Glucoside <=> D-Glucose. beta-D-Glucoside + H2O <=> D-Glucose + ROH (R03527, EC 3.2.1.21). Catalysed by beta-glucosidase: CP983_12315, CP983_30045; beta-glucosidase: CP983_07490, CP983_27290, CP983_29095, CP983_42150, CP983_42930.
D-Glucuronolactone <=> D-Glucarate. D-Glucuronolactone + NAD+ + 2 H2O <=> D-Glucarate + NADH + H+ (R02957, EC 1.2.1.3). Catalysed by aldehyde dehydrogenase (NAD+): CP983_00145, CP983_16150, CP983_19105, CP983_30480, CP983_34385, CP983_43155.
D-Glucarate <=> 5-Dehydro-4-deoxy-D-glucarate. D-Glucarate <=> 5-Dehydro-4-deoxy-D-glucarate + H2O (R02752, EC 4.2.1.40). Catalysed by glucarate dehydratase: gudD (CP983_04025), CP983_29010.
5-Dehydro-4-deoxy-D-glucarate <=> 2,5-Dioxopentanoate. 5-Dehydro-4-deoxy-D-glucarate <=> 2,5-Dioxopentanoate + H2O + CO2 (R02279, EC 4.2.1.41). Catalysed by 5-dehydro-4-deoxyglucarate dehydratase: CP983_29005, CP983_33170.
D-Glucarate <=> 2-Dehydro-3-deoxy-D-glucarate. D-Glucarate <=> 2-Dehydro-3-deoxy-D-glucarate + H2O (R08056, EC 4.2.1.40). Catalysed by glucarate dehydratase: gudD, CP983_29010.
L-Xylulose <=> L-Xylulose 1-phosphate. ATP + L-Xylulose <=> ADP + L-Xylulose 1-phosphate (R01902, EC 2.7.1.5). Catalysed by rhamnulokinase: CP983_03420.
O-Succinyl-L-homoserine <=> 2-Oxobutanoate. O-Succinyl-L-homoserine + H2O <=> 2-Oxobutanoate + Succinate + Ammonia (R00999, EC 2.5.1.48). Catalysed by cystathionine gamma-synthase: CP983_15845.
O-Succinyl-L-homoserine <=> L-Homocysteine. O-Succinyl-L-homoserine + Hydrogen sulfide <=> L-Homocysteine + Succinate (R01288, EC 2.5.1.48). Catalysed by cystathionine gamma-synthase: CP983_15845.
Indole-3-acetaldehyde <=> Indole-3-acetate. Indole-3-acetaldehyde + NAD+ + H2O <=> Indole-3-acetate + NADH + H+ (R02678, EC 1.2.1.3). Catalysed by aldehyde dehydrogenase (NAD+): CP983_00145, CP983_16150, CP983_19105, CP983_30480, CP983_34385, CP983_43155.
(Indol-3-yl)acetamide <=> Indole-3-acetate. (Indol-3-yl)acetamide + H2O <=> Indole-3-acetate + Ammonia (R03096, EC 3.5.1.4). Catalysed by amidase: CP983_04540, CP983_04930, CP983_17925.
3-Indoleacetonitrile <=> Indole-3-acetate. 3-Indoleacetonitrile + 2 H2O <=> Indole-3-acetate + Ammonia (R03093, EC 3.5.5.1). Catalysed by nitrilase: CP983_01905.
3-Oxoadipate <=> 2-Maleylacetate. 3-Oxoadipate + NAD+ <=> 2-Maleylacetate + NADH + H+ (R02988, EC 1.3.1.32). Catalysed by maleylacetate reductase: CP983_03990.
3-Oxoadipate <=> 2-Maleylacetate. 3-Oxoadipate + NADP+ <=> 2-Maleylacetate + NADPH + H+ (R02989, EC 1.3.1.32). Catalysed by maleylacetate reductase: CP983_03990.
L-Formylkynurenine <=> Formylanthranilate. L-Formylkynurenine + H2O <=> Formylanthranilate + L-Alanine (R03936, EC 3.7.1.3). Catalysed by kynureninase: kynU.
Anthranilate <=> L-Kynurenine. L-Kynurenine + H2O <=> Anthranilate + L-Alanine (R00987, EC 3.7.1.3). Catalysed by kynureninase: kynU.
2-Aminophenol <=> 2-Aminophenoxazin-3-one. 4 2-Aminophenol + 3 Oxygen <=> 2 2-Aminophenoxazin-3-one + 6 H2O (R00074, EC 1.10.3.4). Catalysed by o-aminophenol oxidase: CP983_09795.
3-Hydroxyanthranilate <=> Cinnavalininate. 2 3-Hydroxyanthranilate + 4 Oxygen <=> Cinnavalininate + 2 Superoxide + 2 Hydrogen peroxide + 2 H+ (R02670, EC 1.11.1.21, 1.11.1.6). Catalysed by catalase: CP983_03780, CP983_08995, CP983_14665; catalase-peroxidase: katG.
Nicotinate D-ribonucleotide <=> Nicotinate. Nicotinate D-ribonucleotide + Diphosphate + ADP + Orthophosphate <=> Nicotinate + 5-Phospho-alpha-D-ribose 1-diphosphate + ATP + H2O + H+ (R01724, EC 6.3.4.21). Catalysed by nicotinate phosphoribosyltransferase: CP983_26705.
Nicotinate <=> Nicotinamide. Nicotinamide + H2O <=> Nicotinate + Ammonia (R01268, EC 3.5.1.19). Catalysed by nicotinamidase/pyrazinamidase: CP983_26700.
Nicotinate D-ribonucleotide <=> Deamino-NAD+. Deamino-NAD+ + H2O <=> AMP + Nicotinate D-ribonucleotide (R03004, EC 3.6.1.22). Catalysed by NAD+ diphosphatase: CP983_14800.
Nicotinate D-ribonucleotide <=> Nicotinate D-ribonucleoside. Nicotinate D-ribonucleotide + H2O <=> Nicotinate D-ribonucleoside + Orthophosphate (R03346, EC 3.1.3.5). Catalysed by 5'-nucleotidase: CP983_22880; 5'-nucleotidase: CP983_27075.
Nicotinate D-ribonucleoside <=> Nicotinate. Nicotinate D-ribonucleoside + Orthophosphate <=> Nicotinate + alpha-D-Ribose 1-phosphate + H+ (R02295, EC 2.4.2.1). Catalysed by purine-nucleoside phosphorylase: CP983_16125.
NAD+ <=> NADP+. ATP + NAD+ <=> ADP + NADP+ (R00104, EC 2.7.1.23). Catalysed by NAD+ kinase: CP983_33900, CP983_42235.
NAD+ <=> NADP+. NADPH + NAD+ <=> NADP+ + NADH (R00112, EC 1.6.1.1). Catalysed by NAD(P) transhydrogenase: CP983_02555.
NAD+ <=> Nicotinamide. NAD+ + Histone N6-acetyl-L-lysine + H2O <=> Nicotinamide + Histone-L-lysine + O-Acetyl-ADP-ribose + H+ (R10633, EC 2.3.1.286). Catalysed by NAD-dependent protein deacetylase/lipoamidase: CP983_08305.
NAD+ <=> Nicotinamide. NAD+ + Protein N6-acetyl-L-lysine + H2O <=> Nicotinamide + Protein lysine + O-Acetyl-ADP-ribose + H+ (R10634, EC 2.3.1.286). Catalysed by NAD-dependent protein deacetylase/lipoamidase: CP983_08305.
dGDP <=> dGTP. dGTP + Pyruvate <=> dGDP + Phosphoenolpyruvate (R01858, EC 2.7.1.40). Catalysed by pyruvate kinase: pyk.
dGDP <=> dGMP. ATP + dGMP <=> ADP + dGDP (R02090, EC 2.7.4.8). Catalysed by guanylate kinase: CP983_35800.
dCDP <=> dCMP. ATP + dCMP <=> ADP + dCDP (R01665, EC 2.7.4.25). Catalysed by CMP/dCMP kinase: CP983_34030.
